One subsystem of AGORA2 Klebsiella pneumoniae subsp pneumoniae Ecl8, a genome-scale metabolic model of Klebsiella pneumoniae subsp pneumoniae Ecl8, version 2.01: 6 reactions and 12 genes.
Reactions are grouped by the subsystem they have in other AGORA2 strains.

- D-Glucose 1-phosphate + GTP + proton -> GDP-glucose + Diphosphate in the cytoplasm. GTP:alpha-D-glucose-1-phosphate guanylyltransferase, encoded by BN373_RS16805 or WP_004224020.1.
- CDP-3,6-dideoxy-D-glucose <-> CDP-3,6-dideoxy-D-mannose in the cytoplasm. CDP-3,6-dideoxy-D-glucose 2-epimerase, encoded by BN373_RS00525 or WP_004177949.1.
- ADP + D-Glucose 1-phosphate + proton <-> ADP alpha-D-glucoside(2-) + hydrogenphosphate in the cytoplasm. ADP:glucose-1-phosphate adenylyltransferase, encoded by WP_004181094.1.
- dTTP + D-Glucose 1-phosphate + proton -> dTDP-glucose(2-) + Diphosphate in the cytoplasm. Glucose-1-Phosphate Thymidylyltransferase (EC 2.7.7.24), encoded by BN373_RS00510 or WP_002883307.1. MetaNetX MNXR69063.
- dTDP-glucose(2-) -> dTDP-4-dehydro-6-deoxy-alpha-D-glucose(2-) + Water in the cytoplasm. DTDPglucose 4, 6-Dehydratase (EC 4.2.1.46), encoded by WP_004181645.1 or BN373_RS09395 or BN373_RS00515. MetaNetX MNXR5009.
- ATP + alpha-D-Ribose 5-phosphate <-> ADP + proton + D-Ribose 1,5-bisphosphate in the cytoplasm. ATP:D-ribose-5-phosphate 1-phosphotransferase, encoded by BN373_RS10865 or WP_002910100.1.

Genes: BN373_RS16805, WP_004224020.1, BN373_RS00525, WP_004177949.1, WP_004181094.1, BN373_RS00510, WP_002883307.1, BN373_RS10865, WP_002910100.1, WP_004181645.1, BN373_RS09395, BN373_RS00515

Subsystem: Nucleotide sugar metabolism